filtered-Reactions.tbl (DriesClose/Validation-PaRMMoSaHN): chlorogenic acid biosynthesis I
Organism: an organism or community that the file does not name
6 reactions and 3 genes.

1. 4-Coumarate:CoA ligase (AMP-forming), EC 6.2.1.12
   ATP + CoA + 4-Coumarate → H+ + AMP + PPi + 4-Coumaroyl-CoA  (cytosol)
   Genes: OCPOBL_00465 or OCPOBL_19090 or OCPOBL_28280

2. Caffeate:CoA ligase (AMP-forming), EC 6.2.1.12
   ATP + CoA + Caffeate → H+ + AMP + PPi + Caffeoyl-CoA  (cytosol)
   Genes: OCPOBL_00465 or OCPOBL_19090 or OCPOBL_28280

3. Ferulate:CoA ligase (AMP-forming), EC 6.2.1.12
   ATP + CoA + Ferulate → H+ + AMP + PPi + Feruloyl-CoA  (cytosol)
   Genes: OCPOBL_00465 or OCPOBL_19090 or OCPOBL_28280

4. Sinapate:CoA ligase (AMP-forming), EC 6.2.1.12
   ATP + CoA + Sinapate → H+ + AMP + PPi + Sinapoyl-CoA  (cytosol)
   Genes: OCPOBL_00465 or OCPOBL_19090 or OCPOBL_28280

5. trans-Cinnamate:CoA ligase (AMP-forming), EC 6.2.1.12
   ATP + CoA + (E)-Cinnamate → H+ + AMP + PPi + Cinnamoyl-CoA  (cytosol)
   Genes: OCPOBL_00465 or OCPOBL_19090 or OCPOBL_28280

6. 4-coumarate:CoA ligase (AMP-forming), EC 6.2.1.12
   ATP + CoA + 5-Hydroxyferulate → AMP + PPi + 5-Hydroxyferuloyl-CoA  (cytosol)
   Genes: OCPOBL_00465 or OCPOBL_19090 or OCPOBL_28280

Genes: OCPOBL_00465, OCPOBL_19090, OCPOBL_28280